One subsystem of EMBL GEMs Prevotella buccalis ATCC 35310, a genome-scale metabolic model of Prevotella buccalis ATCC 35310: 11 reactions and 9 genes.
The model file names no subsystems; reactions are grouped by the subsystem or pathway that their identifiers have in BiGG, VMH, KEGG or MetaCyc, so a group may be only a fragment of its pathway.

1. Aspartate kinase, EC 2.7.2.4
   L-Aspartate + ATP <=> 4-Phospho-L-aspartate + ADP  (cytosol)
   Genes: WP_004347398.1 or WP_004348840.1

2. Aspartate-semialdehyde dehydrogenase, EC 1.2.1.11
   L-Aspartate 4-semialdehyde + Nicotinamide adenine dinucleotide phosphate + Phosphate <=> 4-Phospho-L-aspartate + H+ + Nicotinamide adenine dinucleotide phosphate - reduced  (cytosol)
   Genes: WP_004349178.1

3. L-allo-threonine dehydrogenase, EC 1.1.1.381
   L-Allo-threonine + Nicotinamide adenine dinucleotide phosphate <=> L-2-Amino-3-oxobutanoate + H+ + Nicotinamide adenine dinucleotide phosphate - reduced  (cytosol)
   Genes: WP_040562316.1

4. Homoserine dehydrogenase (NADPH), EC 1.1.1.3
   L-Homoserine + Nicotinamide adenine dinucleotide phosphate <=> L-Aspartate 4-semialdehyde + H+ + Nicotinamide adenine dinucleotide phosphate - reduced  (cytosol)
   Genes: WP_004347398.1

5. Dihydrodipicolinate synthase
   L-Aspartate 4-semialdehyde + Pyruvate => 2,3-Dihydrodipicolinate + H+ + 2 H2O  (cytosol)
   Genes: WP_004348643.1

6. Dihydrodipicolinate reductase (NADPH), EC 1.3.1.26
   2,3-Dihydrodipicolinate + H+ + Nicotinamide adenine dinucleotide phosphate - reduced => Nicotinamide adenine dinucleotide phosphate + 2,3,4,5-Tetrahydrodipicolinate  (cytosol)
   Genes: WP_004347604.1

7. Tetrahydrodipicolinate succinylase, EC 2.3.1.117
   H2O + Succinyl-CoA + 2,3,4,5-Tetrahydrodipicolinate => Coenzyme A + N-Succinyl-2-L-amino-6-oxoheptanedioate  (cytosol)

8. Succinyldiaminopimelate transaminase, EC 2.6.1.17
   2-Oxoglutarate + N-Succinyl-LL-2,6-diaminoheptanedioate <=> L-Glutamate + N-Succinyl-2-L-amino-6-oxoheptanedioate  (cytosol)
   Genes: WP_040562366.1

9. Succinyl-diaminopimelate desuccinylase, EC 3.5.1.18
   H2O + N-Succinyl-LL-2,6-diaminoheptanedioate => LL-2,6-Diaminoheptanedioate + Succinate  (cytosol)

10. Diaminopimelate epimerase, EC 5.1.1.7
   LL-2,6-Diaminoheptanedioate <=> Meso-2,6-Diaminoheptanedioate  (cytosol)

11. Diaminopimelate decarboxylase, EC 4.1.1.20
   Meso-2,6-Diaminoheptanedioate + H+ => CO2 + L-Lysine  (cytosol)
   Genes: WP_004348841.1 or WP_004349870.1

Genes: WP_004349178.1, WP_004347398.1, WP_004348840.1, WP_040562316.1, WP_004348841.1, WP_004349870.1, WP_004347604.1, WP_004348643.1, WP_040562366.1

Subsystem: Threonine and Lysine Metabolism